Microbial metabolism in diverse environments - Xanthomonas sontii (part 2 of 2)
KEGG pathway xso01120
Organism: Xanthomonas sontii (Prokaryotes > Bacteria > other Gammaproteobacteria > Xanthomonas)
Projected from a reference pathway through KEGG orthologs, so not all of it need apply to this organism.
Only part of this genome's gene assignments is listed here.

Further reactions
* L-Glutamyl-tRNA(Glu) <=> (S)-4-Amino-5-oxopentanoate. L-Glutamyl-tRNA(Glu) + NADPH + H+ <=> (S)-4-Amino-5-oxopentanoate + tRNA(Glu) + NADP+ (R04109, EC 1.2.1.70). Catalysed by glutamyl-tRNA reductase: hemA (RAB70_20225).
* 5-Aminolevulinate <=> Porphobilinogen. 2 5-Aminolevulinate <=> Porphobilinogen + 2 H2O (R00036, EC 4.2.1.24). Catalysed by porphobilinogen synthase: hemB (RAB70_05050).
* Porphobilinogen <=> Hydroxymethylbilane. 4 Porphobilinogen + H2O <=> Hydroxymethylbilane + 4 Ammonia (R00084, EC 2.5.1.61). Catalysed by hydroxymethylbilane synthase: hemC (RAB70_07205).
* Uroporphyrinogen III <=> Precorrin 2. 2 S-Adenosyl-L-methionine + Uroporphyrinogen III <=> 2 S-Adenosyl-L-homocysteine + Precorrin 2 (R03194, EC 2.1.1.107). Catalysed by uroporphyrin-III C-methyltransferase / precorrin-2 dehydrogenase / sirohydrochlorin ferrochelatase: cobA (RAB70_08795); uroporphyrin-III C-methyltransferase: RAB70_04400.
* Precorrin 2 <=> Sirohydrochlorin. Precorrin 2 + NAD+ <=> Sirohydrochlorin + NADH + H+ (R03947, EC 1.3.1.76). Catalysed by uroporphyrin-III C-methyltransferase / precorrin-2 dehydrogenase / sirohydrochlorin ferrochelatase: cobA.
* Isocitrate <=> Glyoxylate. Isocitrate <=> Succinate + Glyoxylate (R00479, EC 4.1.3.1). Catalysed by isocitrate/methylisocitrate lyase: aceA (RAB70_04650).
* 3-Phospho-D-glycerate <=> 3-Phosphonooxypyruvate. 3-Phospho-D-glycerate + NAD+ <=> 3-Phosphonooxypyruvate + NADH + H+ (R01513, EC 1.1.1.95). Catalysed by D-3-phosphoglycerate dehydrogenase / 2-oxoglutarate reductase: RAB70_05675.
* D-Fructose 6-phosphate <=> D-Fructose 1,6-bisphosphate. Diphosphate + D-Fructose 6-phosphate <=> Orthophosphate + D-Fructose 1,6-bisphosphate (R00764, EC 2.7.1.90). Catalysed by ATP-dependent phosphofructokinase / diphosphate-dependent phosphofructokinase: RAB70_08205.
* D-Ribose 5-phosphate <=> 5-Phospho-alpha-D-ribose 1-diphosphate. ATP + D-Ribose 5-phosphate <=> AMP + 5-Phospho-alpha-D-ribose 1-diphosphate (R01049, EC 2.7.6.1). Catalysed by ribose-phosphate pyrophosphokinase: RAB70_20200.
* L-Serine <=> 5,10-Methylenetetrahydromethanopterin. L-Serine + 5,6,7,8-Tetrahydromethanopterin <=> 5,10-Methylenetetrahydromethanopterin + Glycine + H2O (R09099, EC 2.1.2.1). Catalysed by glycine hydroxymethyltransferase: glyA.
* 2-Phospho-D-glycerate <=> 3-Phospho-D-glycerate (R01518, EC 5.4.2.11). Catalysed by 2,3-bisphosphoglycerate-dependent phosphoglycerate mutase: gpmA (RAB70_16415).
* alpha-D-Glucose 6-phosphate <=> beta-D-Fructose 6-phosphate (R02740, EC 5.3.1.9). Catalysed by glucose-6-phosphate isomerase: pgi.
* Toluate <=> cis-1,2-Dihydroxy-4-methylcyclohexa-3,5-diene-1-carboxylate. Toluate + Oxygen + NADPH + H+ <=> cis-1,2-Dihydroxy-4-methylcyclohexa-3,5-diene-1-carboxylate + NADP+ (R05291, EC 1.14.12.-). Catalysed by benzoate/toluate 1,2-dioxygenase subunit beta: benB; benzoate/toluate 1,2-dioxygenase reductase component: benC.
* Homogentisate <=> 4-Maleylacetoacetate. Homogentisate + Oxygen <=> 4-Maleylacetoacetate (R02519, EC 1.13.11.5). Catalysed by homogentisate 1,2-dioxygenase: hmgA (RAB70_06415).
* 4-Maleylacetoacetate <=> 4-Fumarylacetoacetate (R03181, EC 5.2.1.2). Catalysed by maleylacetoacetate isomerase: maiA (RAB70_00275).
* 3,4-Dihydroxybenzoate <=> 3-Carboxy-cis,cis-muconate. 3,4-Dihydroxybenzoate + Oxygen <=> 3-Carboxy-cis,cis-muconate (R01631, EC 1.13.11.3). Catalysed by protocatechuate 3,4-dioxygenase, alpha subunit: pcaG (RAB70_04805); protocatechuate 3,4-dioxygenase, beta subunit: pcaH (RAB70_04800).
* 4-Hydroxybenzoate <=> 3,4-Dihydroxybenzoate. 4-Hydroxybenzoate + Oxygen + NADPH + H+ <=> 3,4-Dihydroxybenzoate + NADP+ + H2O (R01298, EC 1.14.13.2). Catalysed by p-hydroxybenzoate 3-monooxygenase: pobA (RAB70_04760).
* Benzoate <=> (1R,6S)-1,6-Dihydroxycyclohexa-2,4-diene-1-carboxylate. Benzoate + NADPH + H+ + Oxygen <=> (1R,6S)-1,6-Dihydroxycyclohexa-2,4-diene-1-carboxylate + NADP+ (R05622, EC 1.14.12.10). Catalysed by benzoate/toluate 1,2-dioxygenase subunit beta: benB; benzoate/toluate 1,2-dioxygenase reductase component: benC.
* Formaldehyde <=> S-(Hydroxymethyl)glutathione. Glutathione + Formaldehyde <=> S-(Hydroxymethyl)glutathione (R06982, EC 4.4.1.22). Catalysed by S-(hydroxymethyl)glutathione synthase: gfa (RAB70_07780).
* S-(Hydroxymethyl)glutathione <=> S-Formylglutathione. S-(Hydroxymethyl)glutathione + NAD+ <=> S-Formylglutathione + NADH + H+ (R06983, EC 1.1.1.284). Catalysed by S-(hydroxymethyl)glutathione dehydrogenase / alcohol dehydrogenase: RAB70_07365.
* S-Formylglutathione <=> Formate. S-Formylglutathione + H2O <=> Formate + Glutathione (R00527, EC 3.1.2.12). Catalysed by S-formylglutathione hydrolase: fghA (RAB70_07785).
* 3-Hydroxybenzaldehyde <=> 3-Hydroxybenzoate. 3-Hydroxybenzaldehyde + NAD+ + H2O <=> 3-Hydroxybenzoate + NADH + H+ (R07667, EC 1.2.1.28). Catalysed by benzaldehyde dehydrogenase (NAD): RAB70_00645.
* 4-Hydroxybenzaldehyde <=> 4-Hydroxybenzoate. 4-Hydroxybenzaldehyde + NAD+ + H2O <=> 4-Hydroxybenzoate + NADH + H+ (R01293, EC 1.2.1.28). Catalysed by benzaldehyde dehydrogenase (NAD): RAB70_00645.
* Salicylate <=> Catechol. Salicylate + Oxygen + NADH + H+ <=> Catechol + CO2 + NAD+ + H2O (R00818, EC 1.14.13.1). Catalysed by salicylate hydroxylase: salA (RAB70_00625).
* 2-Dehydro-3-deoxy-D-gluconate <=> (4S)-4,6-Dihydroxy-2,5-dioxohexanoate. 2-Dehydro-3-deoxy-D-gluconate + NAD+ <=> (4S)-4,6-Dihydroxy-2,5-dioxohexanoate + NADH + H+ (R01542, EC 1.1.1.127). Catalysed by 2-dehydro-3-deoxy-D-gluconate 5-dehydrogenase: kduD (RAB70_03680).
* 3-Hydroxypimeloyl-CoA <=> 3-Oxopimeloyl-CoA. 3-Hydroxypimeloyl-CoA + NAD+ <=> 3-Oxopimeloyl-CoA + NADH + H+ (R05305, EC 1.1.1.35). Catalysed by 3-hydroxyacyl-CoA dehydrogenase / enoyl-CoA hydratase / 3-hydroxybutyryl-CoA epimerase: RAB70_18450.
* 3-Oxopimeloyl-CoA <=> Glutaryl-CoA. 3-Oxopimeloyl-CoA + CoA <=> Glutaryl-CoA + Acetyl-CoA (R05586, EC 2.3.1.16). Catalysed by acetyl-CoA acyltransferase: RAB70_13045.
* Xanthine <=> Urate. Xanthine + NAD+ + H2O <=> Urate + NADH + H+ (R02103, EC 1.17.1.4). Catalysed by xanthine dehydrogenase YagR molybdenum-binding subunit: RAB70_16260; xanthine dehydrogenase YagS FAD-binding subunit: RAB70_16255.
* 3'-Phosphoadenylyl sulfate <=> Adenylyl sulfate. 3'-Phosphoadenylyl sulfate + H2O <=> Adenylyl sulfate + Orthophosphate (R00508, EC 3.1.3.7). Catalysed by 3'(2'), 5'-bisphosphate nucleotidase: cysQ (RAB70_09845).
* 3-Oxoadipate <=> 3-Oxoadipyl-CoA. Succinyl-CoA + 3-Oxoadipate <=> Succinate + 3-Oxoadipyl-CoA (R02990, EC 2.8.3.6). Catalysed by 3-oxoadipate CoA-transferase, alpha subunit: RAB70_04785.
* D-Glucose 1-phosphate <=> UDP-glucose. UTP + D-Glucose 1-phosphate <=> Diphosphate + UDP-glucose (R00289, EC 2.7.7.9). Catalysed by UTP--glucose-1-phosphate uridylyltransferase: galU (RAB70_13040).
* Ethanol <=> Acetaldehyde. Ethanol + NAD+ <=> Acetaldehyde + NADH + H+ (R00754, EC 1.1.1.1). Catalysed by S-(hydroxymethyl)glutathione dehydrogenase / alcohol dehydrogenase: RAB70_07365; alcohol dehydrogenase, propanol-preferring: adhP (RAB70_03355).
* alpha-D-Glucose <=> beta-D-Glucose (R01602, EC 5.1.3.3). Catalysed by aldose 1-epimerase: RAB70_18575.
* Butanoyl-CoA <=> Crotonoyl-CoA. Butanoyl-CoA + NAD+ <=> Crotonoyl-CoA + NADH + H+ (R01171, EC 1.3.1.44). Catalysed by enoyl-[acyl-carrier protein] reductase / trans-2-enoyl-CoA reductase (NAD+): RAB70_03410.
* Pyridoxamine <=> Pyridoxal. Pyridoxamine + H2O + Oxygen <=> Pyridoxal + Ammonia + Hydrogen peroxide (R01710, EC 1.4.3.5). Catalysed by pyridoxamine 5'-phosphate oxidase: pdxH (RAB70_10150).
* Pyridoxine <=> Pyridoxal. Pyridoxine + Oxygen <=> Pyridoxal + Hydrogen peroxide (R01711, EC 1.4.3.5). Catalysed by pyridoxamine 5'-phosphate oxidase: pdxH.
* O-Phospho-L-homoserine <=> L-Threonine. O-Phospho-L-homoserine + H2O <=> L-Threonine + Orthophosphate (R01466, EC 4.2.3.1). Catalysed by threonine synthase: thrC (RAB70_14655).
* L-Threonine <=> Glycine. L-Threonine <=> Glycine + Acetaldehyde (R00751, EC 4.1.2.48). Catalysed by threonine aldolase: RAB70_01750.
* L-Homoserine <=> L-Aspartate 4-semialdehyde. L-Homoserine + NAD+ <=> L-Aspartate 4-semialdehyde + NADH + H+ (R01773, EC 1.1.1.3). Catalysed by bifunctional aspartokinase / homoserine dehydrogenase 1: thrA.
* L-Homoserine <=> L-Aspartate 4-semialdehyde. L-Homoserine + NADP+ <=> L-Aspartate 4-semialdehyde + NADPH + H+ (R01775, EC 1.1.1.3). Catalysed by bifunctional aspartokinase / homoserine dehydrogenase 1: thrA.
* 2,4-Diketo-3-deoxy-L-fuconate <=> (S)-Lactate. 2,4-Diketo-3-deoxy-L-fuconate + H2O <=> (S)-Lactate + Pyruvate (R10691, EC 3.7.1.26). Catalysed by 2,4-didehydro-3-deoxy-L-rhamnonate hydrolase: RAB70_06195.
* N-Succinyl-LL-2,6-diaminoheptanedioate <=> LL-2,6-Diaminoheptanedioate. N-Succinyl-LL-2,6-diaminoheptanedioate + H2O <=> Succinate + LL-2,6-Diaminoheptanedioate (R02734, EC 3.5.1.18). Catalysed by succinyl-diaminopimelate desuccinylase: dapE (RAB70_10765).
* LL-2,6-Diaminoheptanedioate <=> meso-2,6-Diaminoheptanedioate (R02735, EC 5.1.1.7). Catalysed by diaminopimelate epimerase: dapF (RAB70_07265).
* meso-2,6-Diaminoheptanedioate <=> L-Lysine. meso-2,6-Diaminoheptanedioate <=> L-Lysine + CO2 (R00451, EC 4.1.1.20). Catalysed by diaminopimelate decarboxylase: RAB70_09265.
* Vanillate <=> 3,4-Dihydroxybenzoate. Vanillate + Oxygen + NADH + H+ <=> 3,4-Dihydroxybenzoate + NAD+ + H2O + Formaldehyde (R05274, EC 1.14.13.82). Catalysed by vanillate monooxygenase ferredoxin subunit: RAB70_04770.
* 7-Methyl-3-oxo-6-octenoyl-CoA <=> 5-Methylhex-4-enoyl-CoA + Acetyl-CoA. 7-Methyl-3-oxo-6-octenoyl-CoA + CoA <=> 5-Methylhex-4-enoyl-CoA + Acetyl-CoA (R08091, EC 2.3.1.16). Catalysed by acetyl-CoA acyltransferase: RAB70_13045.
* (2E)-5-Methylhexa-2,4-dienoyl-CoA <=> 3-Hydroxy-5-methylhex-4-enoyl-CoA. (2E)-5-Methylhexa-2,4-dienoyl-CoA + H2O <=> 3-Hydroxy-5-methylhex-4-enoyl-CoA (R08093, EC 4.2.1.17). Catalysed by 3-hydroxyacyl-CoA dehydrogenase / enoyl-CoA hydratase / 3-hydroxybutyryl-CoA epimerase: RAB70_18450.
* 3-Hydroxy-5-methylhex-4-enoyl-CoA <=> 5-Methyl-3-oxo-4-hexenoyl-CoA. 3-Hydroxy-5-methylhex-4-enoyl-CoA + NAD+ <=> 5-Methyl-3-oxo-4-hexenoyl-CoA + NADH + H+ (R08094, EC 1.1.1.35). Catalysed by 3-hydroxyacyl-CoA dehydrogenase / enoyl-CoA hydratase / 3-hydroxybutyryl-CoA epimerase: RAB70_18450.
* 5-Methyl-3-oxo-4-hexenoyl-CoA <=> 3-Methylcrotonyl-CoA. 5-Methyl-3-oxo-4-hexenoyl-CoA + CoA <=> 3-Methylcrotonyl-CoA + Acetyl-CoA (R08095, EC 2.3.1.16). Catalysed by acetyl-CoA acyltransferase: RAB70_13045.
* O-Phospho-L-serine <=> 3-Phosphonooxypyruvate. O-Phospho-L-serine + 2-Oxoglutarate <=> 3-Phosphonooxypyruvate + L-Glutamate (R04173, EC 2.6.1.52). Catalysed by phosphoserine aminotransferase: serC (RAB70_12810).
* 2,3,4,5-Tetrahydrodipicolinate <=> (2S,4S)-4-Hydroxy-2,3,4,5-tetrahydrodipicolinate. 2,3,4,5-Tetrahydrodipicolinate + NAD+ + H2O <=> (2S,4S)-4-Hydroxy-2,3,4,5-tetrahydrodipicolinate + NADH + H+ (R04198, EC 1.17.1.8). Catalysed by 4-hydroxy-tetrahydrodipicolinate reductase: dapB (RAB70_14460).
* 2,3,4,5-Tetrahydrodipicolinate <=> (2S,4S)-4-Hydroxy-2,3,4,5-tetrahydrodipicolinate. 2,3,4,5-Tetrahydrodipicolinate + NADP+ + H2O <=> (2S,4S)-4-Hydroxy-2,3,4,5-tetrahydrodipicolinate + NADPH + H+ (R04199, EC 1.17.1.8). Catalysed by 4-hydroxy-tetrahydrodipicolinate reductase: dapB.
* 2,3,4,5-Tetrahydrodipicolinate <=> N-Succinyl-2-L-amino-6-oxoheptanedioate. Succinyl-CoA + 2,3,4,5-Tetrahydrodipicolinate + H2O <=> CoA + N-Succinyl-2-L-amino-6-oxoheptanedioate (R04365, EC 2.3.1.117). Catalysed by 2,3,4,5-tetrahydropyridine-2,6-dicarboxylate N-succinyltransferase: dapD (RAB70_10740).
* trans-3-Chloro-2-propene-1-ol <=> trans-3-Chloroallyl aldehyde. trans-3-Chloro-2-propene-1-ol + NAD+ <=> trans-3-Chloroallyl aldehyde + NADH + H+ (R05233, EC 1.1.1.1). Catalysed by S-(hydroxymethyl)glutathione dehydrogenase / alcohol dehydrogenase: RAB70_07365; alcohol dehydrogenase, propanol-preferring: adhP.
* cis-3-Chloro-2-propene-1-ol <=> cis-3-Chloroallyl aldehyde. cis-3-Chloro-2-propene-1-ol + NAD+ <=> cis-3-Chloroallyl aldehyde + NADH + H+ (R05234, EC 1.1.1.1). Catalysed by S-(hydroxymethyl)glutathione dehydrogenase / alcohol dehydrogenase: RAB70_07365; alcohol dehydrogenase, propanol-preferring: adhP.
* Benzoylacetyl-CoA <=> Benzoyl-CoA. Benzoylacetyl-CoA + CoA <=> Benzoyl-CoA + Acetyl-CoA (R05506, EC 2.3.1.16). Catalysed by acetyl-CoA acyltransferase: RAB70_13045.
* 4-Chlorocatechol <=> 3-Chloro-cis,cis-muconate. 4-Chlorocatechol + Oxygen <=> 3-Chloro-cis,cis-muconate (R04258, EC 1.13.11.1). Catalysed by catechol 1,2-dioxygenase: catA.
* 1-Hydroxy-2-naphthoate <=> Naphthalene-1,2-diol. 1-Hydroxy-2-naphthoate + NADH + H+ + Oxygen <=> Naphthalene-1,2-diol + CO2 + NAD+ + H2O (R05632, EC 1.14.13.1). Catalysed by salicylate hydroxylase: salA.
* 3-Methylsalicylate <=> 2,3-Dihydroxytoluene. 3-Methylsalicylate + Oxygen + NADH + H+ <=> 2,3-Dihydroxytoluene + NAD+ + CO2 + H2O (R06915, EC 1.14.13.1). Catalysed by salicylate hydroxylase: salA.
* 1-Hydroxymethylnaphthalene <=> 1-Naphthaldehyde. 1-Hydroxymethylnaphthalene + NAD+ <=> 1-Naphthaldehyde + NADH + H+ (R06917, EC 1.1.1.1). Catalysed by S-(hydroxymethyl)glutathione dehydrogenase / alcohol dehydrogenase: RAB70_07365; alcohol dehydrogenase, propanol-preferring: adhP.
* (2-Naphthyl)methanol <=> 2-Naphthaldehyde. (2-Naphthyl)methanol + NAD+ <=> 2-Naphthaldehyde + NADH + H+ (R06927, EC 1.1.1.1). Catalysed by S-(hydroxymethyl)glutathione dehydrogenase / alcohol dehydrogenase: RAB70_07365; alcohol dehydrogenase, propanol-preferring: adhP.
* 4-Hydroxymethylsalicylate <=> 4-Hydroxymethylcatechol. 4-Hydroxymethylsalicylate + Oxygen + NADH + H+ <=> 4-Hydroxymethylcatechol + NAD+ + H2O + CO2 (R06936, EC 1.14.13.1). Catalysed by salicylate hydroxylase: salA.
* 4-Methylsalicylate <=> 4-Methylcatechol. 4-Methylsalicylate + Oxygen + NADH + H+ <=> 4-Methylcatechol + NAD+ + H2O + CO2 (R06939, EC 1.14.13.1). Catalysed by salicylate hydroxylase: salA.
* 2-Fluorobenzoate <=> 2-Fluorocyclohexadiene-cis,cis-1,2-diol-1-carboxylate. 2-Fluorobenzoate + NADH + H+ + Oxygen <=> 2-Fluorocyclohexadiene-cis,cis-1,2-diol-1-carboxylate + NAD+ (R08100, EC 1.14.12.10). Catalysed by benzoate/toluate 1,2-dioxygenase subunit beta: benB; benzoate/toluate 1,2-dioxygenase reductase component: benC.
* 2-Fluorobenzoate <=> 6-Fluorocyclohexadiene-cis,cis-1,2-diol-1-carboxylate. 2-Fluorobenzoate + NADH + H+ + Oxygen <=> 6-Fluorocyclohexadiene-cis,cis-1,2-diol-1-carboxylate + NAD+ (R08101, EC 1.14.12.10). Catalysed by benzoate/toluate 1,2-dioxygenase subunit beta: benB; benzoate/toluate 1,2-dioxygenase reductase component: benC.
* 3-Fluorocatechol <=> 2-Fluoro-cis,cis-muconate. 3-Fluorocatechol + Oxygen <=> 2-Fluoro-cis,cis-muconate (R08114, EC 1.13.11.1). Catalysed by catechol 1,2-dioxygenase: catA.
* 4-Fluorocatechol <=> 3-Fluoro-cis,cis-muconate. 4-Fluorocatechol + Oxygen <=> 3-Fluoro-cis,cis-muconate (R08115, EC 1.13.11.1). Catalysed by catechol 1,2-dioxygenase: catA.
* 3-Fluorobenzoate <=> 3-Fluorocyclohexadiene-cis,cis-1,2-diol-1-carboxylate. 3-Fluorobenzoate + NADH + Oxygen + H+ <=> 3-Fluorocyclohexadiene-cis,cis-1,2-diol-1-carboxylate + NAD+ (R08108, EC 1.14.12.10). Catalysed by benzoate/toluate 1,2-dioxygenase subunit beta: benB; benzoate/toluate 1,2-dioxygenase reductase component: benC.
* 3-Fluorobenzoate <=> 5-Fluorocyclohexadiene-cis,cis-1,2-diol-1-carboxylate. 3-Fluorobenzoate + NADH + H+ + Oxygen <=> 5-Fluorocyclohexadiene-cis,cis-1,2-diol-1-carboxylate + NAD+ (R08109, EC 1.14.12.10). Catalysed by benzoate/toluate 1,2-dioxygenase subunit beta: benB; benzoate/toluate 1,2-dioxygenase reductase component: benC.
* 4-Fluorobenzoate <=> 4-Fluorocyclohexadiene-cis,cis-1,2-diol-1-carboxylate. 4-Fluorobenzoate + NADH + H+ + Oxygen <=> 4-Fluorocyclohexadiene-cis,cis-1,2-diol-1-carboxylate + NAD+ (R08110, EC 1.14.12.10). Catalysed by benzoate/toluate 1,2-dioxygenase subunit beta: benB; benzoate/toluate 1,2-dioxygenase reductase component: benC.
* L-Fucono-1,5-lactone <=> L-Fuconate. L-Fucono-1,5-lactone + H2O <=> L-Fuconate (R10689, EC 3.1.1.120). Catalysed by L-fucono-1,5-lactonase: RAB70_06185.
* Tetrachlorocatechol <=> Tetrachloro-cis,cis-muconate. Tetrachlorocatechol + Oxygen <=> Tetrachloro-cis,cis-muconate (R09134, EC 1.13.11.1). Catalysed by catechol 1,2-dioxygenase: catA.
* 3,24-Dioxocholest-4-en-26-oyl-CoA <=> 3-Oxochol-4-en-24-oyl-CoA. 3,24-Dioxocholest-4-en-26-oyl-CoA + CoA <=> 3-Oxochol-4-en-24-oyl-CoA + Propanoyl-CoA (R13467, EC 2.3.1.16). Catalysed by acetyl-CoA acyltransferase: RAB70_13045.
* 3,22-Dioxochol-4-en-24-oyl-CoA <=> 3-Oxopregnene-20-carboxyl-CoA. 3,22-Dioxochol-4-en-24-oyl-CoA + CoA <=> 3-Oxopregnene-20-carboxyl-CoA + Acetyl-CoA (R13471, EC 2.3.1.16). Catalysed by acetyl-CoA acyltransferase: RAB70_13045.
* 3-[(3aS,4S,5R,7aS)-5-Hydroxy-7a-methyl-1-oxooctahydro-1H-inden-4-yl]-3-oxopropanoyl-CoA <=> (3aS,4S,5R,7aS)-5-Hydroxy-7a-methyl-1-oxooctahydro-1H-indene-4-carboxyl-CoA + Acetyl-CoA. 3-[(3aS,4S,5R,7aS)-5-Hydroxy-7a-methyl-1-oxooctahydro-1H-inden-4-yl]-3-oxopropanoyl-CoA + CoA <=> (3aS,4S,5R,7aS)-5-Hydroxy-7a-methyl-1-oxooctahydro-1H-indene-4-carboxyl-CoA + Acetyl-CoA (R13479, EC 2.3.1.16). Catalysed by acetyl-CoA acyltransferase: RAB70_13045.
* 9-Carboxy-6-methyl-3,7-dioxononanoyl-CoA <=> 7-Carboxy-4-methyl-5-oxoheptanoyl-CoA. 9-Carboxy-6-methyl-3,7-dioxononanoyl-CoA + CoA <=> 7-Carboxy-4-methyl-5-oxoheptanoyl-CoA + Acetyl-CoA (R13483, EC 2.3.1.16). Catalysed by acetyl-CoA acyltransferase: RAB70_13045.

Other genes on the map
* prpB (RAB70_19315): methylisocitrate lyase [K03417; EC 4.1.3.30]

Modules complete in this genome
* Pentose phosphate pathway (Pentose phosphate cycle) (M00004)
* Pentose phosphate pathway, oxidative phase, glucose-6P => ribulose-5P (M00006)
* Pentose phosphate pathway, non-oxidative phase, fructose-6P => ribose-5P (M00007)
* Entner-Doudoroff pathway, glucose-6P => glyceraldehyde-3P + pyruvate (M00008)
* Assimilatory sulfate reduction, sulfate => H2S (M00176)
* Benzoate degradation, benzoate => catechol / methylbenzoate => methylcatechol (M00551)
* Catechol ortho-cleavage, catechol => 3-oxoadipate (M00568)
* Methylcitrate cycle (M00982)
